GCA_000018045.1 (dienerlab/2026_strain_course): L-asparagine degradation I
Organism: an organism or community that the file does not name
4 reactions and 4 genes.

reaction | equation | compartment | EC | gene rule | PMID
rxn00189_c0: L-Glutamine amidohydrolase | H2O + L-Glutamine => NH3 + L-Glutamate | cytosol | 3.5.1.38, 3.5.1.1 | CP000822_1_635 or CP000822_1_1492 | -
rxn00342_c0: L-Asparagine amidohydrolase | H2O + L-Asparagine => NH3 + L-Aspartate | cytosol | 3.5.1.38, 3.5.1.1 | CP000822_1_635 or CP000822_1_1492 | -
rxn00347_c0: L-Aspartate ammonia-lyase | L-Aspartate => NH3 + Fumarate | cytosol | 4.3.1.1 | CP000822_1_635 or CP000822_1_1350 or CP000822_1_1492 or CP000822_1_3078 | -
rxn01153_c0: D-Glutamine amidohydrolase | H2O + D-Glutamine => NH3 + D-Glutamate | cytosol | 3.5.1.38, 3.5.1.1 | CP000822_1_635 or CP000822_1_1492 | -

Genes: CP000822_1_635, CP000822_1_1492, CP000822_1_1350, CP000822_1_3078